AGORA2 Escherichia coli O157 H7 str G5101, a genome-scale metabolic model of Escherichia coli O157 H7 str G5101: subsystems with one or two reactions

Carbon fixation pathways in prokaryotes
1. 3-Hydroxypropionyl-CoA hydro-lyase
   3-hydroxypropanoyl-CoA(4-) ⇌ Water + acryloyl-CoA(4-)  (cytosol)
   Genes: ECO5101_RS18610 or ECO5101_RS10415

Benzoate degradation
1. 3-oxoadipyl-CoA thiolase, EC 2.3.1.174
   Coenzyme A + 3-Oxoadipyl-CoA → Acetyl-CoA + Succinyl-CoA  (cytosol)

Aminobenzoate degradation
1. 4-Nitrophenyl phosphate phosphohydrolase, EC 3.1.3.1, 3.1.3.2, 3.1.3.41
   4-nitrophenyl phosphate(2-) + Water → proton + hydrogenphosphate + 4-Hydroxynitrobenzene, p-Nitrophenol  (cytosol)
   Genes: ECO5101_RS06950
2. Acylamide aminohydrolase, EC 3.5.1.4
   Benzamide + Water → benzoate + Ammonium  (cytosol)
   Genes: ECO5101_RS05925

Beta-alanine metabolism
1. Aminobutyraldehyde Dehydrogenase, EC 1.2.1.-, 1.2.1.19, 1.2.1.3
   4-Aminobutanal + Water + Nicotinamide adenine dinucleotide → 4-Aminobutanoate + 2 proton + Nicotinamide adenine dinucleotide - reduced  (cytosol)
   Genes: ECO5101_RS00715
2. Aspartate 1-Decarboxylase, EC 4.1.1.11, 4.1.1.15
   L-aspartate + proton → beta-alanine + Carbon dioxide  (cytosol)
   Genes: 926026.3.1957.peg

Transport, extracellular
1. Benzamide diffusion extracellular to periplasm
   Benzamide [extracellular space] ⇌ Benzamide [periplasm]

Biosynthesis of siderophore group nonribosomal peptides
1. isochorismatase, EC 3.3.2.1
   Water + Isochorismate → 2,3-Dihydro-2,3-dihydroxybenzoate + Pyruvate  (cytosol)
   Genes: ECO5101_RS05465
2. 2,3-dihydro-2,3-dihydroxybenzoate dehydrogenase, EC 1.3.1.28
   2,3-Dihydro-2,3-dihydroxybenzoate + Nicotinamide adenine dinucleotide ⇌ 2,3-Dihydroxybenzoate + proton + Nicotinamide adenine dinucleotide - reduced  (cytosol)
   Genes: ECO5101_RS05460

Nucleotide sugar metabolism
1. Glucose-1-Phosphate Thymidylyltransferase, EC 2.7.7.24
   dTTP + D-Glucose 1-phosphate + proton → dTDP-glucose(2-) + Diphosphate  (cytosol)
   Genes: ECO5101_RS10700
2. DTDPglucose 4, 6-Dehydratase, EC 4.2.1.46
   dTDP-glucose(2-) → dTDP-4-dehydro-6-deoxy-alpha-D-glucose(2-) + Water  (cytosol)
   Genes: ECO5101_RS10705

Heparan sulfate degradation
1. B-galactosidase (Lactulose)
   Water + Lactulose → D-Fructose + D-Galactose  (cytosol)
   Genes: 926026.3.3370_12.peg

tRNA Charging
1. glutamyl-tRNA reductase, EC 1.2.1.70
   L-Glutamyl-tRNA(Glu) + proton + Nicotinamide adenine dinucleotide phosphate - reduced → L-Glutamate 1-semialdehyde + Nicotinamide adenine dinucleotide phosphate + tRNA (Glu)  (cytosol)
   Genes: ECO5101_RS02195
2. Glutamyl-tRNA synthetase, EC 6.1.1.17
   ATP + L-glutamate + tRNA (Glu) → AMP + L-Glutamyl-tRNA(Glu) + Diphosphate  (cytosol)
   Genes: ECO5101_RS18340

Miscellaneous
1. Carboxylic Acid Dissociation, EC 4.2.1.1
   Carbon dioxide + Water ⇌ proton + Bicarbonate  (cytosol)
   Genes: ECO5101_RS13890 or ECO5101_RS07155

Squalene and cholesterol synthesis
1. Isopentenyl-Diphosphate D-Isomerase, EC 5.3.3.2
   Isopentenyl diphosphate ⇌ Dimethylallyl diphosphate  (cytosol)
   Genes: ECO5101_RS15785

Oxidative phosphorylation
1. Inorganic Diphosphatase, EC 3.6.1.1
   Water + Diphosphate → proton + 2 hydrogenphosphate  (cytosol)
   Genes: ECO5101_RS08420

Lipoate metabolism
1. RE1944, EC 2.3.1.65
   ATP + Lipoate ⇌ lipoyl-AMP(1-) + Diphosphate  (cytosol)
   Genes: ECO5101_RS29250 or ECO5101_RS29245

Selenoamino acid metabolism
1. Selenophosphate Synthase, EC 2.7.9.3
   ATP + Water + Selenide → AMP + hydrogenphosphate + Selenophosphate  (cytosol)
   Genes: ECO5101_RS21595

Naphthalene degradation
1. Acetyl-CoA:acetoacetyl-CoA transferase, alpha subunit (EC 2.8.3.8), EC 2.8.3.-
   Naphthyl-2-methyl-succinic acid + Succinyl-CoA ⇌ Naphthyl-2-methyl-succinyl-CoA + Succinate  (cytosol)
   Genes: ECO5101_RS22095 and ECO5101_RS22095